AGORA2 Streptococcus pneumoniae GA13224: Fructose and mannose metabolism
Organism: Streptococcus pneumoniae GA13224
7 reactions and 7 genes.

1. D-Fructose 1-Phosphate D-Glyceraldehyde-3-Phosphate-Lyase (FBA2), EC 4.1.2.13
   D-Fructose 1-phosphate ⇌ Dihydroxyacetone phosphate + D-Glyceraldehyde  (cytosol)
   Genes: CN61_RS06440

2. L-fuculose 1-phosphate aldolase (FCLPA), EC 4.1.2.17
   L-Fuculose 1-phosphate ⇌ Dihydroxyacetone phosphate + (S)-lactaldehyde  (cytosol)
   Genes: CN61_RS13590

3. L-fucose isomerase (FCI), EC 5.3.1.25
   L-fucose ⇌ L-fuculose  (cytosol)
   Genes: CN61_RS13550

4. L-fuculokinase (FCLK), EC 2.7.1.51
   ATP + L-fuculose → ADP + L-Fuculose 1-phosphate + H+  (cytosol)
   Genes: CN61_RS13595

5. Hexokinase (D-Fructose:ATP) (HEX7), EC 2.7.1.1, 2.7.1.4
   ATP + D-Fructose → ADP + D-Fructose 6-phosphate + H+  (cytosol)
   Genes: CN61_RS11665

6. Mannose-6-Phosphate Isomerase (MAN6PI), EC 5.3.1.8
   D-Mannose 6-phosphate ⇌ D-Fructose 6-phosphate  (cytosol)
   Genes: CN61_RS07025

7. Alpha-galactosidase (EC 3.2.1.22) (MANA4)
   H2O + mannotriose (beta-1,4) ⇌ D-Galactose + Melibiose  (cytosol)
   Genes: CN61_RS12440

Genes: CN61_RS06440, CN61_RS13550, CN61_RS13595, CN61_RS13590, CN61_RS11665, CN61_RS07025, CN61_RS12440